SRR9275217.asm1 (Gibbons-Lab/2021_microbiome_course_data): Arginine and proline metabolism
Organism: an organism or community that the file does not name
32 reactions and 20 genes.
The model file names no subsystems; reactions are grouped by the subsystem or pathway that their identifiers have in BiGG, VMH, KEGG or MetaCyc, so a group may be only a fragment of its pathway.

- 4-Aminobutanal + H2O + Nicotinamide adenine dinucleotide => 4-Aminobutanoate + 2 H+ + Nicotinamide adenine dinucleotide - reduced in the cytosol. Aminobutyraldehyde dehydrogenase (EC 1.2.1.-, 1.2.1.19, 1.2.1.3), encoded by k141_628_95.
- 4-Aminobutanoate + 2-Oxoglutarate => L-Glutamate + Succinic semialdehyde in the cytosol. 4-aminobutyrate transaminase (EC 2.6.1.19), encoded by k141_452_42 or k141_628_154.
- Acetyl-CoA + L-Glutamate => N-Acetyl-L-glutamate + Coenzyme A + H+ in the cytosol. N-acetylglutamate synthase (EC 2.3.1.1), encoded by k141_628_152.
- N-Acetyl-L-glutamate + ATP => N-Acetyl-L-glutamyl 5-phosphate + ADP in the cytosol. Acetylglutamate kinase (EC 2.7.2.8), encoded by k141_628_153.
- N-Acetyl-L-glutamate 5-semialdehyde + Nicotinamide adenine dinucleotide phosphate + Phosphate <=> N-Acetyl-L-glutamyl 5-phosphate + H+ + Nicotinamide adenine dinucleotide phosphate - reduced in the cytosol. N-acetyl-g-glutamyl-phosphate reductase (EC 1.2.1.38), encoded by k141_628_151.
- N2-Acetyl-L-ornithine + 2-Oxoglutarate <=> N-Acetyl-L-glutamate 5-semialdehyde + L-Glutamate in the cytosol. Acetylornithine transaminase (EC 2.6.1.11), encoded by k141_628_154.
- ATP + L-Glutamate => ADP + L-Glutamate 5-phosphate in the cytosol. Glutamate 5-kinase (EC 2.7.2.11), encoded by k141_104_6 or k141_628_183.
- L-Glutamate 5-phosphate + H+ + Nicotinamide adenine dinucleotide phosphate - reduced => L-Glutamate 5-semialdehyde + Nicotinamide adenine dinucleotide phosphate + Phosphate in the cytosol. Glutamate-5-semialdehyde dehydrogenase (EC 1.2.1.41), encoded by k141_628_183.
- L-Glutamate 5-semialdehyde => 1-Pyrroline-5-carboxylate + H2O + H+ in the cytosol. L-glutamate 5-semialdehyde dehydratase (spontaneous), spontaneous (no gene).
- 1-Pyrroline-5-carboxylate + 2 H+ + Nicotinamide adenine dinucleotide phosphate - reduced => Nicotinamide adenine dinucleotide phosphate + L-Proline in the cytosol. Pyrroline-5-carboxylate reductase (EC 1.5.1.2), encoded by k141_99_38.
- 1-Pyrroline-5-carboxylate + 2 H+ + Nicotinamide adenine dinucleotide - reduced => Nicotinamide adenine dinucleotide + L-Proline in the cytosol. Pyrroline-5-carboxylate reductase(nadh) (EC 1.5.1.2, 1.5.99.8), encoded by k141_99_38.
- 2-Oxoglutarate + Ornithine <=> L-Glutamate 5-semialdehyde + L-Glutamate in the cytosol. Ornithine transaminase (EC 2.6.1.13), encoded by k141_628_154.
- L-Glutamate 5-phosphate + H+ + Nicotinamide adenine dinucleotide - reduced => L-Glutamate 5-semialdehyde + Nicotinamide adenine dinucleotide + Phosphate in the cytosol. Glutamate 5 semialdehyde dehydrogenase (EC 1.2.1.41), encoded by k141_628_183.
- H2O + Nicotinamide adenine dinucleotide + Succinic semialdehyde => 2 H+ + Nicotinamide adenine dinucleotide - reduced + Succinate in the cytosol. Succinate-semialdehyde dehydrogenase (NAD) (EC 1.2.1.16, 1.2.1.24), encoded by k141_628_95 or k141_752_18.
- H2O + Nicotinamide adenine dinucleotide phosphate + Succinic semialdehyde => 2 H+ + Nicotinamide adenine dinucleotide phosphate - reduced + Succinate in the cytosol. Succinate-semialdehyde dehydrogenase (NADP) (EC 1.2.1.16, 1.2.1.79), encoded by k141_628_95 or k141_752_18.
- N2-Acetyl-L-ornithine + H2O => Acetate + Ornithine in the cytosol. Acetylornithine deacetylase (EC 3.5.1.14, 3.5.1.16), encoded by k141_628_152.
- Carbamoyl phosphate + Ornithine <=> L-Citrulline + H+ + Phosphate in the cytosol. Ornithine carbamoyltransferase (EC 2.1.3.3), encoded by k141_628_155.
- L-Aspartate + ATP + L-Citrulline => AMP + N(omega)-(L-Arginino)succinate + H+ + Diphosphate in the cytosol. Argininosuccinate synthase (EC 6.3.4.5), encoded by k141_628_157 or k141_628_158.
- N(omega)-(L-Arginino)succinate <=> L-Arginine + Fumarate in the cytosol. Argininosuccinate lyase (EC 4.3.2.1), encoded by k141_352_16 or k141_628_157 or k141_628_158.
- L-Arginine + H+ => Agmatine + CO2 in the cytosol. Arginine decarboxylase (EC 4.1.1.19), encoded by k141_78_2.
- Agmatine + H2O => Putrescine + Urea in the cytosol. Agmatinase (EC 3.5.3.11), no gene assigned.
- L-Arginine + Pyruvate <=> 2-Oxoarginine + L-Alanine in the cytosol. L Arginine pyruvate transaminase (EC 2.6.1.84), encoded by k141_452_28.
- H+ + Ornithine => CO2 + Putrescine in the cytosol. Ornithine Decarboxylase (EC 4.1.1.17), encoded by k141_78_2.
- 2 ATP + L-Glutamine + H2O + Bicarbonate => 2 ADP + Carbamoyl phosphate + L-Glutamate + 2 H+ + Phosphate in the cytosol. Carbamoyl-phosphate synthase (glutamine-hydrolysing) (EC 6.3.5.5), encoded by k141_149_58 or k141_149_59 or k141_93_23 or (k141_149_58 and k141_149_59).
- 5-Methylthio-D-ribose + ATP => 5-Methylthio-5-deoxy-D-ribose 1-phosphate + ADP + H+ in the cytosol. 5-methylthioribose kinase (EC 2.7.1.100), no gene assigned.
- 5-Methylthio-5-deoxy-D-ribose 1-phosphate <=> 5-Methylthio-5-deoxy-D-ribulose 1-phosphate in the cytosol. 5-methylthioribose-1-phosphate isomerase (EC 5.3.1.23), no gene assigned.
- 5-Methylthio-5-deoxy-D-ribulose 1-phosphate => 2,3-diketo-5-methylthio-1-phosphopentane + H2O in the cytosol. 5-Methylthio-5-deoxy-D-ribulose 1-phosphate dehydratase (EC 4.2.1.109), no gene assigned.
- 2-Oxoglutarate + L erythro 4 Hydroxyglutamate => 4 Hydroxy 2 oxoglutarate + L-Glutamate in the cytosol. L erythro 4 Hydroxyglutamate2 oxoglutarate aminotransferase (EC 2.6.1.23), encoded by k141_104_5 or k141_452_28.
- L 1 Pyrroline 3 hydroxy 5 carboxylate + 2 H+ + Nicotinamide adenine dinucleotide - reduced => Trans 4 Hydroxy L proline + Nicotinamide adenine dinucleotide in the cytosol. L hydroxyproline reductase  NAD (EC 1.5.1.12, 1.5.1.2), encoded by k141_99_38.
- L 1 Pyrroline 3 hydroxy 5 carboxylate + 2 H+ + Nicotinamide adenine dinucleotide phosphate - reduced <=> Trans 4 Hydroxy L proline + Nicotinamide adenine dinucleotide phosphate in the cytosol. L hydroxyproline reductase  NADP (EC 1.5.1.12, 1.5.1.2), encoded by k141_99_38.
- Trans 4 Hydroxy L proline + Nicotinamide adenine dinucleotide <=> L 1 Pyrroline 3 hydroxy 5 carboxylate + 2 H+ + Nicotinamide adenine dinucleotide - reduced in the cytosol. Trans-4-Hydroxy-L-proline:NAD+ 5-oxidoreductase Arginine and proline metabolism EC:1.5.1.2 (EC 1.5.1.12), encoded by k141_99_38.
- L 1 Pyrroline 3 hydroxy 5 carboxylate + 2 H2O + Nicotinamide adenine dinucleotide => L erythro 4 Hydroxyglutamate + H+ + Nicotinamide adenine dinucleotide - reduced in the cytosol. L-1-pyrroline-3-hydroxy-5-carboxylate dehydrogenase (EC 1.2.1.88, 1.5.1.12), no gene assigned.